One subsystem of 28189.7 (emmamglass/PATHGENN), a genome-scale metabolic model of Capnocytophaga cynodegmi: 10 reactions and 11 genes.
The model file names no subsystems; reactions are grouped by the subsystem or pathway that their identifiers have in BiGG, VMH, KEGG or MetaCyc, so a group may be only a fragment of its pathway.
The model names genes by KEGG entries, such as clb:Clo1100_2190. These are probably homologs, not this organism's own genes.

reaction | equation | compartment | EC | gene rule | PMID
2-Aminoadipic Aminotransferase | L-2-Aminoadipate + 2-Oxoglutarate <=> 2-Oxoadipate + L-Glutamate | cytosol | 2.6.1.39 | clb:Clo1100_2190 | -
N-Succinyl-L-2,6-Diaminoheptanedioate:2-Oxoglutarate Amino-Transferase | 2-Oxoglutarate + N-Succinyl-L-2,6-diaminopimelate <=> L-Glutamate + N-Succinyl-L-2-amino-6-oxopimelate | cytosol | 2.6.1.17 | ccyn:CGC48_09590 | -
Succinyl-Coa:2,3,4,5-Tetrahydropyridine-2,6-Dicarboxylate N-Succinyltransferase | tetrahydrodipicolinate + H2O + Succinyl-CoA <=> N-Succinyl-L-2-amino-6-oxopimelate + CoA | cytosol | 2.3.1.117 | ccyn:CGC48_07850 | -
N-Succinyl-LL-2,6-diaminoheptanedioate amidohydrolase | N-Succinyl-L-2,6-diaminopimelate + H2O <=> Succinate + LL-2,6-Diaminopimelate | cytosol | 3.5.1.18 | lhw:BSQ49_02210 or sds:SDEG_0384 | -
DAPE | LL-2,6-Diaminopimelate <=> meso-2,6-Diaminopimelate | cytosol | 5.1.1.7 | ccyn:CGC48_02645 | -
Udp-N-Acetylmuramoyl-L-Alanyl-D-Glutamate:(L)-Meso-2,6-Diaminoheptanedioate Gamma-Ligase (Adp-Forming) | UDP-N-acetylmuramoyl-L-alanyl-D-glutamate + ATP + meso-2,6-Diaminopimelate => UDP-N-acetylmuramoyl-L-alanyl-D-gamma-glutamyl-meso-2-6-diaminopimelate + ADP + Phosphate + H+ | cytosol | 6.3.2.13 | ccyn:CGC48_04255 | -
UDP-N-acetylmuramoyl-L-alanyl-D-glutamyl-meso-2,6-diaminopimeloyl-D-alanyl-D-alanine synthetase | Ala-Ala + UDP-N-acetylmuramoyl-L-alanyl-D-gamma-glutamyl-meso-2-6-diaminopimelate + ATP <=> ADP + Phosphate + H+ + UDP-N-acetylmuramoyl-L-alanyl-D-glutamyl-6-carboxy-L-lysyl-D-alanyl- D-alanine | cytosol | 6.3.2.10, 6.3.2.15 | ccyn:CGC48_06680 or hmo:HM1_1592 or net:Neut_0908 | -
Meso-2,6-Diaminoheptanedioate Carboxy-Lyase (L-Lysine-Forming) | meso-2,6-Diaminopimelate + H+ => CO2 + L-Lysine | cytosol | 4.1.1.20 | - | -
(S)-2,3,4,5-tetrahydropyridine-2,6-dicarboxylate:NAD(P)+ oxidoreductase | NAD + tetrahydrodipicolinate <=> Dihydrodipicolinate + NADH + H+ | cytosol | 1.3.1.26 | ccyn:CGC48_10645 | -
(S)-2,3,4,5-tetrahydropyridine-2,6-dicarboxylate:NAD(P)+ oxidoreductase | NADP + tetrahydrodipicolinate <=> NADPH + H+ + Dihydrodipicolinate | cytosol | 1.3.1.26 | ccyn:CGC48_10645 | -

Subsystem: Lysine biosynthesis